SRR22360819_bin.26 (ParkinsonLab/Chicken_microbiome): 1,3-propanediol biosynthesis (engineered)
Organism: an organism or community that the file does not name
20 reactions and 4 genes.

1. ATP:D-fructose-6-phosphate 1-phosphotransferase (rxn00545_c0), EC 2.7.1.11
   ATP + D-fructose-6-phosphate => H+ + ADP + D-fructose-1,6-bisphosphate  (cytosol)
   Genes: k141_158960_1551_2507 or k141_91694_7591_8649

2. D-fructose-1,6-bisphosphate D-glyceraldehyde-3-phosphate-lyase (glycerone-phosphate-forming) (rxn00786_c0), EC 4.1.2.13, 4.1.2.7
   D-fructose-1,6-bisphosphate <=> Glyceraldehyde3-phosphate + Glycerone-phosphate  (cytosol)
   Genes: k141_132428_773_3

3. Sedoheptulose 1,7-bisphosphate D-glyceraldehyde-3-phosphate-lyase (rxn01334_c0), EC 4.1.2.13, 4.1.2.7
   Sedoheptulose 1,7-bisphosphate <=> Glycerone-phosphate + D-Erythrose4-phosphate  (cytosol)
   Genes: k141_132428_773_3

4. D-Fructose 1-phosphate D-glyceraldehyde-3-phosphate-lyase (rxn01870_c0), EC 4.1.2.13, 4.1.2.7
   D-fructose-1-phosphate <=> D-Glyceraldehyde + Glycerone-phosphate  (cytosol)
   Genes: k141_132428_773_3

5. beta-D-fructose-1,6-bisphosphate D-glyceraldehyde-3-phosphate-lyase (glycerone-phosphate-forming) (rxn15116_c0), EC 4.1.2.13, 4.1.2.7
   1,6-di-O-phosphonato-beta-D-fructofuranose <=> Glyceraldehyde3-phosphate + Glycerone-phosphate  (cytosol)
   Genes: k141_132428_773_3

6. CTP:D-fructose-6-phosphate 1-phosphotransferase (rxn00554_c0), EC 2.7.1.11
   D-fructose-6-phosphate + CTP => H+ + CDP + D-fructose-1,6-bisphosphate  (cytosol)
   Genes: k141_158960_1551_2507 or k141_91694_7591_8649

7. UTP:D-fructose-6-phosphate 1-phosphotransferase (rxn00556_c0), EC 2.7.1.11
   UTP + D-fructose-6-phosphate => H+ + UDP + D-fructose-1,6-bisphosphate  (cytosol)
   Genes: k141_158960_1551_2507 or k141_91694_7591_8649

8. ITP:D-fructose-6-phosphate 1-phosphotransferase (rxn00557_c0), EC 2.7.1.11
   ITP + D-fructose-6-phosphate => H+ + D-fructose-1,6-bisphosphate + IDP  (cytosol)
   Genes: k141_158960_1551_2507 or k141_91694_7591_8649

9. ATP:Sedoheptulose 7-phosphate 1-phosphotransferase (rxn01343_c0), EC 2.7.1.11
   ATP + Sedoheptulose7-phosphate => H+ + ADP + Sedoheptulose 1,7-bisphosphate  (cytosol)
   Genes: k141_158960_1551_2507 or k141_91694_7591_8649

10. CTP:Sedoheptulose 7-phosphate 1-phosphotransferase (rxn01346_c0), EC 2.7.1.11
   CTP + Sedoheptulose7-phosphate => H+ + CDP + Sedoheptulose 1,7-bisphosphate  (cytosol)
   Genes: k141_158960_1551_2507 or k141_91694_7591_8649

11. UTP:Sedoheptulose 7-phosphate 1-phosphotransferase (rxn01347_c0), EC 2.7.1.11
   UTP + Sedoheptulose7-phosphate => H+ + UDP + Sedoheptulose 1,7-bisphosphate  (cytosol)
   Genes: k141_158960_1551_2507 or k141_91694_7591_8649

12. ITP:Sedoheptulose 7-phosphate 1-phosphotransferase (rxn01348_c0), EC 2.7.1.11
   ITP + Sedoheptulose7-phosphate => H+ + IDP + Sedoheptulose 1,7-bisphosphate  (cytosol)
   Genes: k141_158960_1551_2507 or k141_91694_7591_8649

13. ATP:D-tagatose-6-phosphate 1-phosphotransferase (rxn02314_c0), EC 2.7.1.11
   ATP + D-Tagatose 6-phosphate => H+ + ADP + D-Tagatose 1,6-biphosphate  (cytosol)
   Genes: k141_107749_9435_8551 or k141_158960_1551_2507 or k141_91694_7591_8649

14. CTP:D-Tagatose 6-phosphate 1-phosphotransferase (rxn02315_c0), EC 2.7.1.11
   CTP + D-Tagatose 6-phosphate => H+ + CDP + D-Tagatose 1,6-biphosphate  (cytosol)
   Genes: k141_158960_1551_2507 or k141_91694_7591_8649

15. UTP:D-Tagatose 6-phosphate 1-phosphotransferase (rxn02316_c0), EC 2.7.1.11
   UTP + D-Tagatose 6-phosphate => H+ + UDP + D-Tagatose 1,6-biphosphate  (cytosol)
   Genes: k141_158960_1551_2507 or k141_91694_7591_8649

16. ITP:D-Tagatose 6-phosphate 1-phosphotransferase (rxn02317_c0), EC 2.7.1.11
   ITP + D-Tagatose 6-phosphate => H+ + IDP + D-Tagatose 1,6-biphosphate  (cytosol)
   Genes: k141_158960_1551_2507 or k141_91694_7591_8649

17. CTP:D-fructose-6-phosphate 1-phosphotransferase (rxn15063_c0), EC 2.7.1.11
   CTP + 6-O-phosphonato-beta-D-fructofuranose => H+ + CDP + 1,6-di-O-phosphonato-beta-D-fructofuranose  (cytosol)
   Genes: k141_158960_1551_2507 or k141_91694_7591_8649

18. UTP:D-fructose-6-phosphate 1-phosphotransferase (rxn15065_c0), EC 2.7.1.11
   UTP + 6-O-phosphonato-beta-D-fructofuranose => H+ + UDP + 1,6-di-O-phosphonato-beta-D-fructofuranose  (cytosol)
   Genes: k141_158960_1551_2507 or k141_91694_7591_8649

19. ITP:D-fructose-6-phosphate 1-phosphotransferase (rxn15066_c0), EC 2.7.1.11
   ITP + 6-O-phosphonato-beta-D-fructofuranose => H+ + IDP + 1,6-di-O-phosphonato-beta-D-fructofuranose  (cytosol)
   Genes: k141_158960_1551_2507 or k141_91694_7591_8649

20. ATP:D-fructose-6-phosphate 1-phosphotransferase (rxn15493_c0), EC 2.7.1.11
   ATP + 6-O-phosphonato-beta-D-fructofuranose => H+ + ADP + 1,6-di-O-phosphonato-beta-D-fructofuranose  (cytosol)
   Genes: k141_158960_1551_2507 or k141_91694_7591_8649

Genes: k141_158960_1551_2507, k141_91694_7591_8649, k141_132428_773_3, k141_107749_9435_8551